alpha-Linolenic acid metabolism in Granulicella tundricola MP5ACTX9
Subsystem of Path2Models BMID000000141380, a genome-scale metabolic model of Granulicella tundricola MP5ACTX9. It holds 3 reactions and 1 gene.
The model assigns no subsystems; reactions are grouped by the KEGG pathway of their KEGG reaction, so a group may be only a fragment of its pathway. Arrows are two-way because the pipeline did not curate directions.

reaction | equation | compartment | EC | gene rule | PMID
R07899 | CoA + OPC4-3-ketoacyl-CoA <=> acetyl-CoA(4-) + jasmonoyl-CoA | intracellular | 2.3.1.16 | AciX9_2142 | -
R07895 | CoA + OPC6-3-ketoacyl-CoA <=> acetyl-CoA(4-) + OPC4-CoA | intracellular | 2.3.1.16 | AciX9_2142 | -
R07891 | CoA + OPC8-3-ketoacyl-CoA <=> acetyl-CoA(4-) + OPC6-CoA | intracellular | 2.3.1.16 | AciX9_2142 | -